A KEGG organism pathway
Organism: Staphylococcus aureus subsp. aureus USA300_FPR3757 (CA-MRSA) (Prokaryotes > Bacteria > Bacilli > Staphylococcus)
Genes are placed on KEGG's reference pathway by orthology. The organism may not use every step.

[Reactions]
* 3-Oxo-OPC8-CoA => OPC6-CoA. OPC6-CoA + Acetyl-CoA <=> CoA + 3-Oxo-OPC8-CoA (R07891, EC 2.3.1.16). Catalysed by acetyl-CoA acyltransferase: SAUSA300_0225.
* 3-Oxo-OPC6-CoA => OPC4-CoA. OPC4-CoA + Acetyl-CoA <=> CoA + 3-Oxo-OPC6-CoA (R07895, EC 2.3.1.16). Catalysed by acetyl-CoA acyltransferase: SAUSA300_0225.
* 3-Oxo-OPC4-CoA => (+)-7-Isojasmonic acid CoA. (+)-7-Isojasmonic acid CoA + Acetyl-CoA <=> CoA + 3-Oxo-OPC4-CoA (R07899, EC 2.3.1.16). Catalysed by acetyl-CoA acyltransferase: SAUSA300_0225.

This pathway is alpha-Linolenic acid metabolism - Staphylococcus aureus subsp. aureus USA300_FPR3757 (CA-MRSA).
KEGG pathway saa00592
Class: Metabolism > Lipid metabolism
